Vitamins and Cofactor Biosynthesis in Acutalibacter muris KB18
Subsystem of EMBL GEMs Acutalibacter muris KB18, a genome-scale metabolic model of Acutalibacter muris KB18. It holds 5 reactions and 3 genes.
The model file names no subsystems; reactions are grouped by the subsystem or pathway that their identifiers have in BiGG, VMH, KEGG or MetaCyc, so a group may be only a fragment of its pathway.

reaction | equation | compartment | EC | gene rule | PMID
HMPK2: Hydroxymethylpyrimidine kinase (CTP) | 4-Amino-5-hydroxymethyl-2-methylpyrimidine + CTP → 4-Amino-2-methyl-5-phosphomethylpyrimidine + CDP + H+ | cytosol | - | WP_066541180.1 | -
HMPK3: Hydroxymethylpyrimidine kinase (UTP) | 4-Amino-5-hydroxymethyl-2-methylpyrimidine + UTP → 4-Amino-2-methyl-5-phosphomethylpyrimidine + H+ + UDP | cytosol | - | WP_066541180.1 | -
HMPK4: Hydroxymethylpyrimidine kinase (GTP) | 4-Amino-5-hydroxymethyl-2-methylpyrimidine + GTP → 4-Amino-2-methyl-5-phosphomethylpyrimidine + GDP + H+ | cytosol | - | WP_066541180.1 | -
MECDPDH4: 2C-methyl-D-erythritol 2,4 cyclodiphosphate dehydratase | 2-C-methyl-D-erythritol 2,4-cyclodiphosphate + H+ + Ferredoxin (reduced form 4:2) → 1-hydroxy-2-methyl-2-(E)-butenyl 4-diphosphate + H2O + Ferredoxin (oxidized form 4:2) | cytosol | - | WP_066540600.1 | -
PPNCL: Phosphopantothenate-cysteine ligase | D-4'-Phosphopantothenate + CTP + L-Cysteine → N-((R)-4-Phosphopantothenoyl)-L-cysteine + CDP + H+ + Phosphate | cytosol | 6.3.2.5 | WP_066535081.1 | -